Generated by homology with MetaCyc database (JunGeng/Microbiota-D3): UTP and CTP de novo biosynthesis
Organism: Phocaeicola plebeius DSM 17135
3 reactions and 4 genes.

- ATP + UMP -> ADP + UDP in the system. UMP kinase (EC 2.7.4.22, 2.7.4.14), encoded by pyrH.
- ATP + UDP -> ADP + UTP in the system. UDP kinase (EC 2.7.4.6), encoded by BACPLE_RS05720 or ndk.
- ATP + L-glutamine + UTP + H2O -> ADP + CTP + L-glutamate + 2 H+ + phosphate in the system. CTP synthetase;CTP synthase (EC 6.3.4.2), encoded by BACPLE_RS07645.

Genes: BACPLE_RS07645, pyrH, BACPLE_RS05720, ndk